Pathway: Lysosome - Brachyspira hyodysenteriae B204
KEGG pathway bhyb04142
Organism: Brachyspira hyodysenteriae B204 (Prokaryotes > Bacteria > Spirochaetota > Brachyspira)
The steps and any description are KEGG's general ones. This genome's genes are matched to them by orthology.
Only part of this genome's gene assignments is listed here.
Class: Cellular Processes > Transport and catabolism

## Genes
* uidA (B204_002018): beta-glucuronidase [K01195; EC 3.2.1.31]
